One subsystem of Path2Models BMID000000142454, a genome-scale metabolic model of Escherichia coli O44:H18 (strain 042 / EAEC): 2 reactions and 3 genes.
The model assigns no subsystems; reactions are grouped by the KEGG pathway of their KEGG reaction, so a group may be only a fragment of its pathway. Arrows are two-way because the pipeline did not curate directions.

reaction | equation | compartment | EC | gene rule | PMID
R05506 | CoA + 3-oxo-3-phenylpropionyl-CoA ⇌ acetyl-CoA(4-) + benzoyl-CoA | intracellular | 2.3.1.-, 2.3.1.16 | EC042_2582 | -
R05440 | H(+) + NADH(2-) + ethylbenzene + dioxygen ⇌ cis-1,2-dihydro-3-ethylcatechol + NAD(+) | intracellular | 1.14.12.- | EC042_2744 or EC042_2746 | -

Genes: EC042_2582, EC042_2744, EC042_2746

Subsystem: Ethylbenzene degradation